Glycerophospholipid metabolism in an organism or community that the file does not name
Subsystem of iRL766 (Fxe/biomodels), a genome-scale metabolic model of an organism or community that the file does not name. It holds 4 reactions and 1 gene.
The model file names no subsystems; reactions are grouped by the subsystem or pathway that their identifiers have in BiGG, VMH, KEGG or MetaCyc, so a group may be only a fragment of its pathway.

- acyl CoAs + 1-acyl-sn-glycero-3-phosphocholine => phosphatidylcholines + CoA in the cytoplasm. Acyl-CoA:1-acyl-sn-glycero-3-phosphocholine O-acyltransferase, encoded by AGR271C.
- 1-acyl-sn-glycero-3-phosphoethanolamine + acyl CoAs => phosphatidylethanolamine + CoA in the cytoplasm. Acyl-CoA:1-acyl-sn-glycero-3-phosphoethanolamine O-acyltransferase, encoded by AGR271C.
- 1-Acylglycerophosphoinositol + acyl CoAs => 1-phosphatidyl-1D-myo-inositols + CoA in the cytoplasm. acyl-CoA:1-acyl-sn-glycero-3-phosphoinositol O-acyltransferase, encoded by AGR271C.
- 1-acyl-sn-glycero-3-phosphoserine + acyl CoAs => phosphatidylserine + CoA in the cytoplasm. acyl-CoA:1-acyl-sn-glycero-3-phosphoserine O-acyltransferase, encoded by AGR271C.